One subsystem of AGORA2 Helicobacter pylori HP260Bi, a genome-scale metabolic model of Helicobacter pylori HP260Bi, version 2.01: 214 reactions.
Reactions are grouped by the subsystem they have in other AGORA2 strains.

1. 7-Aminoclonazepam diffusion extracellular to periplasm
   7-Aminoclonazepam [extracellular] ⇌ 7-Aminoclonazepam [periplasm]

2. 7-Aminoclonazepam transport, reversible, hypothetical reaction, periplasmatic
   7-Aminoclonazepam [periplasm] ⇌ 7-Aminoclonazepam [cytoplasm]

3. acetoacetate diffusion extracellular to periplasm
   Acetoacetate [extracellular] ⇌ Acetoacetate [periplasm]

4. Acetoacetate Transport via Proton Symport, periplasmatic
   Acetoacetate [periplasm] + H+ [periplasm] ⇌ Acetoacetate [cytoplasm] + H+ [cytoplasm]

5. acetate diffusion extracellular to periplasm
   Acetate [extracellular] ⇌ Acetate [periplasm]

6. acetate transporter, periplasmatic
   Acetate [periplasm] ⇌ Acetate [cytoplasm]

7. Adenine diffusion extracellular to periplasm
   Adenine [extracellular] ⇌ Adenine [periplasm]

8. Adenosylcobalamin diffusion extracellular to periplasm
   Adenosylcobalamin [extracellular] ⇌ Adenosylcobalamin [periplasm]

9. Adenosylcobalamin transport via ABC system, periplasmatic
   Adenosylcobalamin [periplasm] + ATP [cytoplasm] + H2O [cytoplasm] → Adenosylcobalamin [cytoplasm] + ADP [cytoplasm] + H+ [cytoplasm] + phosphate [cytoplasm]

10. 2-Oxoglutarate diffusion extracellular to periplasm
   2-Oxoglutarate [extracellular] ⇌ 2-Oxoglutarate [periplasm]

11. 2-oxoglutarate reversible transport via symport, periplasmatic
   2-Oxoglutarate [periplasm] + H+ [periplasm] ⇌ 2-Oxoglutarate [cytoplasm] + H+ [cytoplasm]

12. L-alanyl-L-aspartate diffusion extracellular to periplasm
   L-alanyl-L-aspartate [extracellular] ⇌ L-alanyl-L-aspartate [periplasm]

13. L-alanyl-L-aspartate transport via ABC system, periplasmatic
   L-alanyl-L-aspartate [periplasm] + ATP [cytoplasm] + H2O [cytoplasm] → ADP [cytoplasm] + L-alanyl-L-aspartate [cytoplasm] + H+ [cytoplasm] + phosphate [cytoplasm]

14. L-alanyl-L-glutamine diffusion extracellular to periplasm
   L-alanyl-L-glutamine [extracellular] ⇌ L-alanyl-L-glutamine [periplasm]

15. L-alanyl-L-glutamine transport via ABC system, periplasmatic
   L-alanyl-L-glutamine [periplasm] + ATP [cytoplasm] + H2O [cytoplasm] → ADP [cytoplasm] + L-alanyl-L-glutamine [cytoplasm] + H+ [cytoplasm] + phosphate [cytoplasm]

16. L-alanyl-L-glutamate diffusion extracellular to periplasm
   L-alanyl-L-glutamate [extracellular] ⇌ L-alanyl-L-glutamate [periplasm]

17. L-alanyl-L-glutamate transport via ABC system, periplasmatic
   L-alanyl-L-glutamate [periplasm] + ATP [cytoplasm] + H2O [cytoplasm] → ADP [cytoplasm] + L-alanyl-L-glutamate [cytoplasm] + H+ [cytoplasm] + phosphate [cytoplasm]

18. L-alanylglycine diffusion extracellular to periplasm
   L-alanylglycine [extracellular] ⇌ L-alanylglycine [periplasm]

19. L-alanylglycine transport via ABC system, periplasmatic
   L-alanylglycine [periplasm] + ATP [cytoplasm] + H2O [cytoplasm] → ADP [cytoplasm] + L-alanylglycine [cytoplasm] + H+ [cytoplasm] + phosphate [cytoplasm]

20. L-alanyl-L-histidine diffusion extracellular to periplasm
   L-alanyl-L-histidine [extracellular] ⇌ L-alanyl-L-histidine [periplasm]

21. L-alanyl-L-histidine transport via ABC system, periplasmatic
   L-alanyl-L-histidine [periplasm] + ATP [cytoplasm] + H2O [cytoplasm] → ADP [cytoplasm] + L-alanyl-L-histidine [cytoplasm] + H+ [cytoplasm] + phosphate [cytoplasm]

22. L-alanyl-L-leucine diffusion extracellular to periplasm
   L-alanyl-L-leucine [extracellular] ⇌ L-alanyl-L-leucine [periplasm]

23. L-alanyl-L-leucine transport via ABC system, periplasmatic
   L-alanyl-L-leucine [periplasm] + ATP [cytoplasm] + H2O [cytoplasm] → ADP [cytoplasm] + L-alanyl-L-leucine [cytoplasm] + H+ [cytoplasm] + phosphate [cytoplasm]

24. L-alanyl-L-threonine diffusion extracellular to periplasm
   L-alanyl-L-threonine [extracellular] ⇌ L-alanyl-L-threonine [periplasm]

25. L-alanyl-L-threonine transport via ABC system, periplasmatic
   L-alanyl-L-threonine [periplasm] + ATP [cytoplasm] + H2O [cytoplasm] → ADP [cytoplasm] + L-alanyl-L-threonine [cytoplasm] + H+ [cytoplasm] + phosphate [cytoplasm]

26. L-alanine diffusion extracellular to periplasm
   L-alanine [extracellular] ⇌ L-alanine [periplasm]

27. L-Alanine Reversible Transport via Proton Symport, periplasmatic
   L-alanine [periplasm] + H+ [periplasm] ⇌ L-alanine [cytoplasm] + H+ [cytoplasm]

28. 7-Amino Nitrozepam diffusion extracellular to periplasm
   7-Amino Nitrozepam [extracellular] ⇌ 7-Amino Nitrozepam [periplasm]

29. 7-Amino Nitrozepam transport, reversible, hypothetical reaction, periplasmatic
   7-Amino Nitrozepam [periplasm] ⇌ 7-Amino Nitrozepam [cytoplasm]

30. D-Arabinose diffusion extracellular to periplasm
   D-Arabinose [extracellular] ⇌ D-Arabinose [periplasm]

31. D-Arabinose transport via proton symport, periplasmatic
   D-Arabinose [periplasm] + H+ [periplasm] ⇌ D-Arabinose [cytoplasm] + H+ [cytoplasm]

32. L-arginine diffusion extracellular to periplasm
   L-arginine [extracellular] ⇌ L-arginine [periplasm]

33. L arginine transport in via proton symport, periplasmatic
   L-arginine [periplasm] + H+ [periplasm] → L-arginine [cytoplasm] + H+ [cytoplasm]

34. L-asparagine diffusion extracellular to periplasm
   L-asparagine [extracellular] ⇌ L-asparagine [periplasm]

35. L-asparagine reversible transport via proton symport, periplasmatic
   L-asparagine [periplasm] + H+ [periplasm] ⇌ L-asparagine [cytoplasm] + H+ [cytoplasm]

36. L-aspartate diffusion extracellular to periplasm
   L-aspartate [extracellular] ⇌ L-aspartate [periplasm]

37. L-aspartate reversible transport via proton symport, periplasmatic
   L-aspartate [periplasm] + H+ [periplasm] ⇌ L-aspartate [cytoplasm] + H+ [cytoplasm]

38. Biotin diffusion extracellular to periplasm
   Biotin [extracellular] ⇌ Biotin [periplasm]

39. butyrate diffusion extracellular to periplasm
   Butyrate [extracellular] ⇌ Butyrate [periplasm]

40. Butyrate Transport via Proton Symport, Reversible, periplasmatic
   Butyrate [periplasm] + H+ [periplasm] ⇌ Butyrate [cytoplasm] + H+ [cytoplasm]

41. Benzamide transport via proton symport, periplasm
   Benzamide [periplasm] + H+ [periplasm] ⇌ Benzamide [cytoplasm] + H+ [cytoplasm]

42. beta-glucuronidase reaction product export Benzoate, periplasmatic
   benzoate [cytoplasm] → benzoate [periplasm]

43. benzoate diffusion extracellular to periplasm
   benzoate [extracellular] ⇌ benzoate [periplasm]

44. chenodeoxycholate diffusion extracellular to periplasm
   chenodeoxycholate [extracellular] ⇌ chenodeoxycholate [periplasm]

45. calcium(2+) diffusion extracellular to periplasm, EC 3.6.3.8
   calcium(2+) [extracellular] ⇌ calcium(2+) [periplasm]

46. Calcium transport via proton antiport, irreversible, periplasmatic
   calcium(2+) [periplasm] + H+ [cytoplasm] → calcium(2+) [cytoplasm] + H+ [periplasm]

47. L-cysteinylglycine diffusion extracellular to periplasm
   L-cysteinylglycine [extracellular] ⇌ L-cysteinylglycine [periplasm]

48. L-cysteinylglycine transport via ABC system, periplasmatic
   ATP [cytoplasm] + L-cysteinylglycine [periplasm] + H2O [cytoplasm] → ADP [cytoplasm] + L-cysteinylglycine [cytoplasm] + H+ [cytoplasm] + phosphate [cytoplasm]

49. Chloramphenicol diffusion extracellular to periplasm
   Chloramphenicol [extracellular] ⇌ Chloramphenicol [periplasm]

50. Chloramphenicol transport, reversible, hypothetical reaction, periplasmatic
   Chloramphenicol [periplasm] ⇌ Chloramphenicol [cytoplasm]

51. Cholate diffusion extracellular to periplasm
   Cholate [extracellular] ⇌ Cholate [periplasm]

52. Chloride diffusion extracellular to periplasm
   Chloride [extracellular] ⇌ Chloride [periplasm]

53. Major Facilitator(MFS) TCDB:2.A.1.14.6, periplasmatic
   Chloride [periplasm] ⇌ Chloride [cytoplasm]

54. carbon dioxide diffusion extracellular to periplasm
   CO2 [extracellular] ⇌ CO2 [periplasm]

55. CO2 Transporter via Diffusion, periplasmatic
   CO2 [periplasm] ⇌ CO2 [cytoplasm]

56. Co2+ diffusion extracellular to periplasm
   Co2+ [extracellular] ⇌ Co2+ [periplasm]

57. cobalt transport in/out via permease (no H+), periplasmatic
   Co2+ [cytoplasm] ⇌ Co2+ [periplasm]

58. Cu2+ diffusion extracellular to periplasm
   Cu2+ [extracellular] ⇌ Cu2+ [periplasm]

59. Copper transport via ABC system, periplasmatic
   ATP [cytoplasm] + Cu2+ [periplasm] + H2O [cytoplasm] → ADP [cytoplasm] + Cu2+ [cytoplasm] + H+ [cytoplasm] + phosphate [cytoplasm]

60. L-cysteine diffusion extracellular to periplasm
   L-cysteine [extracellular] ⇌ L-cysteine [periplasm]

61. L-cysteine reversible transport via proton symport, periplasmatic
   L-cysteine [periplasm] + H+ [periplasm] ⇌ L-cysteine [cytoplasm] + H+ [cytoplasm]

62. Clonazepam diffusion extracellular to periplasm
   Clonazepam [extracellular] ⇌ Clonazepam [periplasm]

63. Clonazepam transport, reversible, hypothetical reaction, periplasmatic
   Clonazepam [periplasm] ⇌ Clonazepam [cytoplasm]

64. deoxycholic acid diffusion extracellular to periplasm
   deoxycholic acid [extracellular] ⇌ deoxycholic acid [periplasm]

65. glycochenodeoxycholate diffusion extracellular to periplasm
   glycochenodeoxycholate [extracellular] ⇌ glycochenodeoxycholate [periplasm]

66. Fe2+ diffusion extracellular to periplasm
   Fe2+ [extracellular] ⇌ Fe2+ [periplasm]

67. iron (II) transport via ABC system, periplasmatic
   ATP [cytoplasm] + Fe2+ [periplasm] + H2O [cytoplasm] → ADP [cytoplasm] + Fe2+ [cytoplasm] + H+ [cytoplasm] + phosphate [cytoplasm]

68. Fe3+ diffusion extracellular to periplasm
   Fe3+ [extracellular] ⇌ Fe3+ [periplasm]

69. iron (III) transport via ABC system, periplasmatic, EC 3.6.3.30
   ATP [cytoplasm] + Fe3+ [periplasm] + H2O [cytoplasm] → ADP [cytoplasm] + Fe3+ [cytoplasm] + H+ [cytoplasm] + phosphate [cytoplasm]

70. Folate diffusion extracellular to periplasm
   Folate [extracellular] ⇌ Folate [periplasm]

71. FOLt, periplasmatic
   Folate [periplasm] + H+ [periplasm] ⇌ Folate [cytoplasm] + H+ [cytoplasm]

72. Fumarate diffusion extracellular to periplasm
   Fumarate [extracellular] ⇌ Fumarate [periplasm]

73. fumarate reversible transport via symport, periplasmatic
   Fumarate [periplasm] + H+ [periplasm] ⇌ Fumarate [cytoplasm] + H+ [cytoplasm]

74. D-Galactose diffusion extracellular to periplasm
   D-Galactose [extracellular] ⇌ D-Galactose [periplasm]

75. D-Galactose Transport via Proton Symport, periplasmatic
   D-Galactose [periplasm] + 2 H+ [periplasm] ⇌ D-Galactose [cytoplasm] + 2 H+ [cytoplasm]

76. Glycocholate diffusion extracellular to periplasm
   glycocholate [extracellular] ⇌ glycocholate [periplasm]

77. D-gluconate diffusion extracellular to periplasm
   D-gluconate [extracellular] ⇌ D-gluconate [periplasm]

78. D-gluconate transport via proton symport, reversible, periplasmatic
   D-gluconate [periplasm] + H+ [periplasm] ⇌ D-gluconate [cytoplasm] + H+ [cytoplasm]

79. D-glucose diffusion extracellular to periplasm
   D-glucose [extracellular] ⇌ D-glucose [periplasm]

80. D-glucose transport in via proton symport, periplasmatic
   D-glucose [periplasm] + H+ [periplasm] → D-glucose [cytoplasm] + H+ [cytoplasm]

81. L-glutamine diffusion extracellular to periplasm
   L-glutamine [extracellular] ⇌ L-glutamine [periplasm]

82. L-glutamate diffusion extracellular to periplasm
   L-glutamate [extracellular] ⇌ L-glutamate [periplasm]

83. Na+/glutamate symport (reversible), periplasmatic
   L-glutamate [periplasm] + Sodium [periplasm] ⇌ L-glutamate [cytoplasm] + Sodium [cytoplasm]

84. Glycyl-L-asparagine diffusion extracellular to periplasm
   Glycyl-L-asparagine [extracellular] ⇌ Glycyl-L-asparagine [periplasm]

85. Glycyl-L-asparagine transport via ABC system, periplasmatic
   ATP [cytoplasm] + Glycyl-L-asparagine [periplasm] + H2O [cytoplasm] → ADP [cytoplasm] + Glycyl-L-asparagine [cytoplasm] + H+ [cytoplasm] + phosphate [cytoplasm]

86. Glycyl-L-aspartate diffusion extracellular to periplasm
   Glycyl-L-aspartate [extracellular] ⇌ Glycyl-L-aspartate [periplasm]

87. Glycyl-L-aspartate transport via ABC system, periplasmatic
   ATP [cytoplasm] + Glycyl-L-aspartate [periplasm] + H2O [cytoplasm] → ADP [cytoplasm] + Glycyl-L-aspartate [cytoplasm] + H+ [cytoplasm] + phosphate [cytoplasm]

88. glycine betaine diffusion extracellular to periplasm
   glycine betaine [extracellular] ⇌ glycine betaine [periplasm]

89. Glycine betaine transport via ABC system, periplasmatic
   ATP [cytoplasm] + glycine betaine [periplasm] + H2O [cytoplasm] → ADP [cytoplasm] + glycine betaine [cytoplasm] + H+ [cytoplasm] + phosphate [cytoplasm]

90. Gly-Cys diffusion extracellular to periplasm
   Gly-Cys [extracellular] ⇌ Gly-Cys [periplasm]

91. Gly-Cys ABC transporter, periplasmatic
   ATP [cytoplasm] + Gly-Cys [periplasm] + H2O [cytoplasm] → ADP [cytoplasm] + Gly-Cys [cytoplasm] + H+ [cytoplasm] + phosphate [cytoplasm]

92. Glycerol diffusion extracellular to periplasm
   Glycerol [extracellular] ⇌ Glycerol [periplasm]

93. Glycerol Transport via Channel, periplasmatic
   Glycerol [cytoplasm] ⇌ Glycerol [periplasm]

94. Glycyl-L-glutamine diffusion extracellular to periplasm
   Glycyl-L-glutamine [extracellular] ⇌ Glycyl-L-glutamine [periplasm]

95. Glycyl-L-glutamine transport via ABC system, periplasmatic
   ATP [cytoplasm] + Glycyl-L-glutamine [periplasm] + H2O [cytoplasm] → ADP [cytoplasm] + Glycyl-L-glutamine [cytoplasm] + H+ [cytoplasm] + phosphate [cytoplasm]

96. Glycyl-L-glutamate diffusion extracellular to periplasm
   Glycyl-L-glutamate [extracellular] ⇌ Glycyl-L-glutamate [periplasm]

97. Glycyl-L-glutamate transport via ABC system, periplasmatic
   ATP [cytoplasm] + Glycyl-L-glutamate [periplasm] + H2O [cytoplasm] → ADP [cytoplasm] + Glycyl-L-glutamate [cytoplasm] + H+ [cytoplasm] + phosphate [cytoplasm]

98. Glycylleucine diffusion extracellular to periplasm
   Glycylleucine [extracellular] ⇌ Glycylleucine [periplasm]

99. Transport of Glycylleucine by the Apical Pept1 Amino Acid Transporters, periplasmatic
   Glycylleucine [periplasm] + H+ [periplasm] → Glycylleucine [cytoplasm] + H+ [cytoplasm]

100. Glycyl-L-methionine diffusion extracellular to periplasm
   Glycyl-L-methionine [extracellular] ⇌ Glycyl-L-methionine [periplasm]

101. Glycyl-L-methionine transport via ABC system, periplasmatic
   ATP [cytoplasm] + Glycyl-L-methionine [periplasm] + H2O [cytoplasm] → ADP [cytoplasm] + Glycyl-L-methionine [cytoplasm] + H+ [cytoplasm] + phosphate [cytoplasm]

102. Glycylphenylalanine diffusion extracellular to periplasm
   Glycylphenylalanine [extracellular] ⇌ Glycylphenylalanine [periplasm]

103. Glycyl-L-phenylalanine transport via ABC system, periplasmatic
   ATP [cytoplasm] + Glycylphenylalanine [periplasm] + H2O [cytoplasm] → ADP [cytoplasm] + Glycylphenylalanine [cytoplasm] + H+ [cytoplasm] + phosphate [cytoplasm]

104. Glycylproline diffusion extracellular to periplasm
   Glycylproline [extracellular] ⇌ Glycylproline [periplasm]

105. Glycyl-L-proline transport via ABC system, periplasmatic
   ATP [cytoplasm] + Glycylproline [periplasm] + H2O [cytoplasm] → ADP [cytoplasm] + Glycylproline [cytoplasm] + H+ [cytoplasm] + phosphate [cytoplasm]

106. Glycyl-L-tyrosine diffusion extracellular to periplasm
   Glycyl-L-tyrosine [extracellular] ⇌ Glycyl-L-tyrosine [periplasm]

107. Glycyl-L-tyrosine transport via ABC system, periplasmatic
   ATP [cytoplasm] + Glycyl-L-tyrosine [periplasm] + H2O [cytoplasm] → ADP [cytoplasm] + Glycyl-L-tyrosine [cytoplasm] + H+ [cytoplasm] + phosphate [cytoplasm]

108. Glycine diffusion extracellular to periplasm
   Glycine [extracellular] ⇌ Glycine [periplasm]

109. Water diffusion extracellular to periplasm
   H2O [extracellular] ⇌ H2O [periplasm]

110. H2O Transport via Diffusion, periplasmatic
   H2O [periplasm] ⇌ H2O [cytoplasm]

111. Hydrogen sulfide diffusion extracellular to periplasm
   Hydrogen sulfide [extracellular] ⇌ Hydrogen sulfide [periplasm]

112. h2s transport (diffusion), periplasmatic
   Hydrogen sulfide [periplasm] ⇌ Hydrogen sulfide [cytoplasm]

113. L-histidine diffusion extracellular to periplasm
   L-histidine [extracellular] ⇌ L-histidine [periplasm]

114. L-histidine reversible transport via proton symport, periplasmatic
   H+ [periplasm] + L-histidine [periplasm] ⇌ H+ [cytoplasm] + L-histidine [cytoplasm]

115. Hypoxanthine diffusion extracellular to periplasm
   Hypoxanthine [extracellular] ⇌ Hypoxanthine [periplasm]

116. Hypoxanthine Transport, periplasmatic
   Hypoxanthine [periplasm] ⇌ Hypoxanthine [cytoplasm]

117. proton diffusion extracellular to periplasm
   H+ [extracellular] ⇌ H+ [periplasm]

118. L-isoleucine diffusion extracellular to periplasm
   L-isoleucine [extracellular] ⇌ L-isoleucine [periplasm]

119. L-isoleucine reversible transport via proton symport, periplasmatic
   H+ [periplasm] + L-isoleucine [periplasm] ⇌ H+ [cytoplasm] + L-isoleucine [cytoplasm]

120. potassium diffusion extracellular to periplasm
   potassium [extracellular] ⇌ potassium [periplasm]

121. potassium transport via uniport reversible (facilitated diffusion), periplasmatic
   potassium [periplasm] ⇌ potassium [cytoplasm]

122. ZN2t4, periplasmatic
   H+ [periplasm] + potassium [periplasm] + Zinc [cytoplasm] ⇌ H+ [cytoplasm] + potassium [cytoplasm] + Zinc [periplasm]

123. Zinc diffusion extracellular to periplasm
   Zinc [extracellular] ⇌ Zinc [periplasm]

124. L-lactate diffusion extracellular to periplasm
   L-lactate [extracellular] ⇌ L-lactate [periplasm]

125. L-Lactate Reversible Transport via Proton Symport, periplasmatic
   H+ [periplasm] + L-lactate [periplasm] ⇌ H+ [cytoplasm] + L-lactate [cytoplasm]

126. L-leucine diffusion extracellular to periplasm
   L-leucine [extracellular] ⇌ L-leucine [periplasm]

127. L-leucine reversible transport via proton symport, periplasmatic
   H+ [periplasm] + L-leucine [periplasm] ⇌ H+ [cytoplasm] + L-leucine [cytoplasm]

128. L-lysine diffusion extracellular to periplasm
   L-lysine [extracellular] ⇌ L-lysine [periplasm]

129. L-lysine transport out via proton antiport (cytoplasm to extracellular), periplasmatic
   H+ [periplasm] + L-lysine [cytoplasm] → H+ [cytoplasm] + L-lysine [periplasm]

130. Glycodeoxycholic Acid diffusion extracellular to periplasm
   Glycodeoxycholic Acid [extracellular] ⇌ Glycodeoxycholic Acid [periplasm]

131. (S)-malate(2-) diffusion extracellular to periplasm
   L-malate [extracellular] ⇌ L-malate [periplasm]

132. na1[c]/malate symporter, periplasmatic
   L-malate [periplasm] + Sodium [periplasm] ⇌ L-malate [cytoplasm] + Sodium [cytoplasm]

133. L-malate reversible transport via proton symport, periplasmatic
   H+ [periplasm] + L-malate [periplasm] ⇌ H+ [cytoplasm] + L-malate [cytoplasm]

134. L-methionyl-L-alanine diffusion extracellular to periplasm
   L-methionyl-L-alanine [extracellular] ⇌ L-methionyl-L-alanine [periplasm]

135. L-methionyl-L-alanine transport via ABC system, periplasmatic
   ATP [cytoplasm] + H2O [cytoplasm] + L-methionyl-L-alanine [periplasm] → ADP [cytoplasm] + H+ [cytoplasm] + L-methionyl-L-alanine [cytoplasm] + phosphate [cytoplasm]

136. L-methionine-R-sulfoxide diffusion extracellular to periplasm
   L-methionine-R-sulfoxide [extracellular] ⇌ L-methionine-R-sulfoxide [periplasm]

137. L-methionine R-oxide transport via ABC system, periplasmatic
   ATP [cytoplasm] + H2O [cytoplasm] + L-methionine-R-sulfoxide [periplasm] → ADP [cytoplasm] + H+ [cytoplasm] + L-methionine-R-sulfoxide [cytoplasm] + phosphate [cytoplasm]

138. L-Methionine Sulfoxide diffusion extracellular to periplasm
   L-Methionine Sulfoxide [extracellular] ⇌ L-Methionine Sulfoxide [periplasm]

139. L-methionine S-oxide transport via ABC system, periplasmatic
   ATP [cytoplasm] + H2O [cytoplasm] + L-Methionine Sulfoxide [periplasm] → ADP [cytoplasm] + H+ [cytoplasm] + L-Methionine Sulfoxide [cytoplasm] + phosphate [cytoplasm]

140. D-Methionine diffusion extracellular to periplasm
   D-Methionine [extracellular] ⇌ D-Methionine [periplasm]

141. D-methionine transport via ABC system, periplasmatic
   ATP [cytoplasm] + H2O [cytoplasm] + D-Methionine [periplasm] → ADP [cytoplasm] + H+ [cytoplasm] + D-Methionine [cytoplasm] + phosphate [cytoplasm]

142. L-methionine diffusion extracellular to periplasm
   L-methionine [extracellular] ⇌ L-methionine [periplasm]

143. L-methionine transport via ABC system, periplasmatic
   ATP [cytoplasm] + H2O [cytoplasm] + L-methionine [periplasm] → ADP [cytoplasm] + H+ [cytoplasm] + L-methionine [cytoplasm] + phosphate [cytoplasm]

144. magnesium diffusion extracellular to periplasm
   magnesium [extracellular] ⇌ magnesium [periplasm]

145. magnesium transport via ABC system, periplasmatic
   ATP [cytoplasm] + H2O [cytoplasm] + magnesium [periplasm] → ADP [cytoplasm] + H+ [cytoplasm] + magnesium [cytoplasm] + phosphate [cytoplasm]

146. magnesium transport in/out via permease (no H+), periplasmatic
   magnesium [cytoplasm] ⇌ magnesium [periplasm]

147. Menaquinone Secretion/ Uptake (Menaquinone 8), periplasmatic
   Menaquinone 8 [cytoplasm] ⇌ Menaquinone 8 [periplasm]

148. Menaquinone 8 diffusion extracellular to periplasm
   Menaquinone 8 [extracellular] ⇌ Menaquinone 8 [periplasm]

149. Mn2+ diffusion extracellular to periplasm
   Mn2+ [extracellular] ⇌ Mn2+ [periplasm]

150. manganese transport in via proton symport, periplasmatic
   H+ [periplasm] + Mn2+ [periplasm] → H+ [cytoplasm] + Mn2+ [cytoplasm]

151. Sodium diffusion extracellular to periplasm
   Sodium [extracellular] ⇌ Sodium [periplasm]

152. nark, periplasmatic
   Nitrite [cytoplasm] → Nitrite [periplasm]

153. Nitrite diffusion extracellular to periplasm
   Nitrite [extracellular] ⇌ Nitrite [periplasm]

154. sodium transport out via proton antiport, periplasmatic
   H+ [periplasm] + Sodium [cytoplasm] → H+ [cytoplasm] + Sodium [periplasm]

155. Nicotinamide transport by proton symport reversible, periplasmatic
   H+ [cytoplasm] + Nicotinamide [cytoplasm] ⇌ H+ [periplasm] + Nicotinamide [periplasm]

156. Nicotinamide diffusion extracellular to periplasm
   Nicotinamide [extracellular] ⇌ Nicotinamide [periplasm]

157. Nitrosochloramphenicol diffusion extracellular to periplasm
   Nitrosochloramphenicol [extracellular] ⇌ Nitrosochloramphenicol [periplasm]

158. Nitrosochloramphenicol transport, reversible, hypothetical reaction, periplasmatic
   Nitrosochloramphenicol [periplasm] ⇌ Nitrosochloramphenicol [cytoplasm]

159. Transport of Ammonium ion, periplasmatic
   Ammonium [periplasm] ⇌ Ammonium [cytoplasm]

160. Ammonium diffusion extracellular to periplasm
   Ammonium [extracellular] ⇌ Ammonium [periplasm]

161. nickel diffusion extracellular to periplasm
   nickel [extracellular] ⇌ nickel [periplasm]

162. nickel transport via ABC system, periplasmatic
   ATP [cytoplasm] + H2O [cytoplasm] + nickel [periplasm] → ADP [cytoplasm] + H+ [cytoplasm] + nickel [cytoplasm] + phosphate [cytoplasm]

163. Nitrazepam, Benzalin, Neozepam diffusion extracellular to periplasm
   Nitrazepam, Benzalin, Neozepam [extracellular] ⇌ Nitrazepam, Benzalin, Neozepam [periplasm]

164. Nitrazepam transport, reversible, hypothetical reaction, periplasmatic
   Nitrazepam, Benzalin, Neozepam [periplasm] ⇌ Nitrazepam, Benzalin, Neozepam [cytoplasm]

165. O2 transport in via diffusion, periplasmatic
   O2 [periplasm] → O2 [cytoplasm]

166. O2 diffusion extracellular to periplasm
   O2 [extracellular] ⇌ O2 [periplasm]

167. Protoheme diffusion extracellular to periplasm
   Protoheme [extracellular] ⇌ Protoheme [periplasm]

168. Heme transport via ABC system, periplasmatic
   ATP [cytoplasm] + H2O [cytoplasm] + Protoheme [periplasm] → ADP [cytoplasm] + H+ [cytoplasm] + Protoheme [cytoplasm] + phosphate [cytoplasm]

169. L-phenylalanine diffusion extracellular to periplasm
   L-phenylalanine [extracellular] ⇌ L-phenylalanine [periplasm]

170. L-phenylalanine reversible transport via proton symport, periplasmatic
   H+ [periplasm] + L-phenylalanine [periplasm] ⇌ H+ [cytoplasm] + L-phenylalanine [cytoplasm]

171. Pimelate diffusion extracellular to periplasm
   Pimelate [extracellular] ⇌ Pimelate [periplasm]

172. pimelate transport via diffusion, reversible, periplasmatic
   Pimelate [periplasm] ⇌ Pimelate [cytoplasm]

173. Transport of Orthophosphate, periplasmatic
   H+ [periplasm] + phosphate [periplasm] ⇌ H+ [cytoplasm] + phosphate [cytoplasm]

174. hydrogenphosphate diffusion extracellular to periplasm
   phosphate [extracellular] ⇌ phosphate [periplasm]

175. (R)-Pantothenate diffusion extracellular to periplasm
   (R)-Pantothenate [extracellular] ⇌ (R)-Pantothenate [periplasm]

176. Pantothenate sodium symporter, periplasmatic
   Sodium [periplasm] + (R)-Pantothenate [periplasm] → Sodium [cytoplasm] + (R)-Pantothenate [cytoplasm]

177. Diphosphate export via proton symport, periplasmatic
   H+ [cytoplasm] + Diphosphate [cytoplasm] → H+ [periplasm] + Diphosphate [periplasm]

178. Diphosphate diffusion extracellular to periplasm
   Diphosphate [extracellular] ⇌ Diphosphate [periplasm]

179. L-proline diffusion extracellular to periplasm
   L-proline [extracellular] ⇌ L-proline [periplasm]

180. Transport of Proline via Pat4, periplasmatic
   L-proline [periplasm] ⇌ L-proline [cytoplasm]

181. L-proline transport via ABC system, periplasmatic
   ATP [cytoplasm] + H2O [cytoplasm] + L-proline [periplasm] → ADP [cytoplasm] + H+ [cytoplasm] + phosphate [cytoplasm] + L-proline [cytoplasm]

182. L proline transport in via proton symport, periplasmatic
   H+ [periplasm] + L-proline [periplasm] → H+ [cytoplasm] + L-proline [cytoplasm]

183. Na+/Proline-L Symporter, periplasmatic
   Sodium [periplasm] + L-proline [periplasm] → Sodium [cytoplasm] + L-proline [cytoplasm]

184. Putrescine diffusion extracellular to periplasm
   Putrescine [extracellular] ⇌ Putrescine [periplasm]

185. putrescine transport in via proton symport, periplasmatic
   H+ [periplasm] + Putrescine [periplasm] → H+ [cytoplasm] + Putrescine [cytoplasm]

186. Pyridoxine diffusion extracellular to periplasm
   Pyridoxine [extracellular] ⇌ Pyridoxine [periplasm]

187. Pyridoxine transport via ECF transporter, periplasmatic
   ATP [cytoplasm] + H2O [cytoplasm] + Pyridoxine [periplasm] → ADP [cytoplasm] + H+ [cytoplasm] + phosphate [cytoplasm] + Pyridoxine [cytoplasm]

188. Pyridoxal diffusion extracellular to periplasm
   Pyridoxal [extracellular] ⇌ Pyridoxal [periplasm]

189. Pyridoxal transport via ECF transporter, periplasmatic
   ATP [cytoplasm] + H2O [cytoplasm] + Pyridoxal [periplasm] → ADP [cytoplasm] + H+ [cytoplasm] + phosphate [cytoplasm] + Pyridoxal [cytoplasm]

190. pyruvate diffusion extracellular to periplasm
   Pyruvate [extracellular] ⇌ Pyruvate [periplasm]

191. Transport of Pyruvate Reversible via Proton Symport, periplasmatic
   H+ [periplasm] + Pyruvate [periplasm] ⇌ H+ [cytoplasm] + Pyruvate [cytoplasm]

192. Riboflavin diffusion extracellular to periplasm
   Riboflavin [extracellular] ⇌ Riboflavin [periplasm]

193. riboflavin transport in via proton symport reversible, periplasmatic
   H+ [periplasm] + Riboflavin [periplasm] ⇌ H+ [cytoplasm] + Riboflavin [cytoplasm]

194. L-serine diffusion extracellular to periplasm
   L-serine [extracellular] ⇌ L-serine [periplasm]

195. Major Facilitator (Mfs) Tcdb:2.A.18.8.1, periplasmatic
   H+ [periplasm] + L-serine [periplasm] → H+ [cytoplasm] + L-serine [cytoplasm]

196. Major Facilitator (Mfs) Tcdb:2.A.1.44.1, periplasmatic
   L-serine [periplasm] ⇌ L-serine [cytoplasm]

197. sulfate diffusion extracellular to periplasm
   sulfate [extracellular] ⇌ sulfate [periplasm]

198. sulfate transport in via proton symport, periplasmatic
   H+ [periplasm] + sulfate [periplasm] ⇌ H+ [cytoplasm] + sulfate [cytoplasm]

199. Spermidine diffusion extracellular to periplasm
   Spermidine [extracellular] ⇌ Spermidine [periplasm]

200. spermidine transport via ABC system, periplasmatic, EC 3.6.3.31
   ATP [cytoplasm] + H2O [cytoplasm] + Spermidine [periplasm] → ADP [cytoplasm] + H+ [cytoplasm] + phosphate [cytoplasm] + Spermidine [cytoplasm]

201. Succinate diffusion extracellular to periplasm
   Succinate [extracellular] ⇌ Succinate [periplasm]

202. succinate transport via proton symport, periplasmatic
   H+ [periplasm] + Succinate [periplasm] ⇌ H+ [cytoplasm] + Succinate [cytoplasm]

203. Taurine diffusion extracellular to periplasm
   Taurine [extracellular] ⇌ Taurine [periplasm]

204. Taurocholate diffusion extracellular to periplasm
   taurocholate [extracellular] ⇌ taurocholate [periplasm]

205. taurochenodeoxycholate diffusion extracellular to periplasm
   taurochenodeoxycholate [extracellular] ⇌ taurochenodeoxycholate [periplasm]

206. Taurodeoxycholic acid diffusion extracellular to periplasm
   Taurodeoxycholic acid [extracellular] ⇌ Taurodeoxycholic acid [periplasm]

207. Thiamin diffusion extracellular to periplasm
   Thiamin [extracellular] ⇌ Thiamin [periplasm]

208. Thiamine Transport in via Proton Antiport, periplasmatic
   H+ [cytoplasm] + Thiamin [periplasm] ⇌ H+ [periplasm] + Thiamin [cytoplasm]

209. Thymidine diffusion extracellular to periplasm
   Thymidine [extracellular] ⇌ Thymidine [periplasm]

210. Thymidine Transport in via Proton Symport Reversible, periplasmatic
   H+ [periplasm] + Thymidine [periplasm] ⇌ H+ [cytoplasm] + Thymidine [cytoplasm]

211. Urea diffusion extracellular to periplasm
   Urea [extracellular] ⇌ Urea [periplasm]

212. Urea Transport via Facilitate Diffusion, periplasmatic
   Urea [periplasm] ⇌ Urea [cytoplasm]

213. L-valine diffusion extracellular to periplasm
   L-valine [extracellular] ⇌ L-valine [periplasm]

214. L-valine reversible transport via proton symport, periplasmatic
   H+ [periplasm] + L-valine [periplasm] ⇌ H+ [cytoplasm] + L-valine [cytoplasm]

Subsystem: Transport, periplasmatic